ecModel_batch (SysBioChalmers/EnzymeConstrained_humanModels): Transport reactions (part 6 of 23)
Organism: Homo sapiens
5260 reactions and 523 genes.

- histidine [extracellular] + lysine [cytosol] => histidine [cytosol] + lysine [extracellular]. (reversible), encoded by SLC7A6 or SLC7A5.
- lysine [extracellular] + Na+ [extracellular] => lysine [cytosol] + Na+ [cytosol]. HMR_8917, encoded by SLC22A5 or SLC6A14.
- chloride [extracellular] + lysine [extracellular] + 2 Na+ [extracellular] => chloride [cytosol] + lysine [cytosol] + 2 Na+ [cytosol]. HMR_9596, encoded by SLC6A9 or SLC6A14.
- lysine [extracellular] + ornithine [cytosol] => lysine [cytosol] + ornithine [extracellular]. (reversible), encoded by SLC7A6 or SLC7A5.
- ornithine [extracellular] + serine [cytosol] => ornithine [cytosol] + serine [extracellular]. HMR_5942, encoded by SLC7A9 or SLC7A6 or SLC3A1.
- Na+ [extracellular] + ornithine [cytosol] + tryptophan [extracellular] => Na+ [cytosol] + ornithine [extracellular] + tryptophan [cytosol]. HMR_5854, encoded by SLC7A6.
- methionine [cytosol] + ornithine [extracellular] => methionine [extracellular] + ornithine [cytosol]. HMR_5943, encoded by SLC7A9 or SLC7A6 or SLC3A1.
- chloride [extracellular] + methionine [extracellular] + 2 Na+ [extracellular] => chloride [cytosol] + methionine [cytosol] + 2 Na+ [cytosol]. HMR_9597, encoded by SLC6A9 or SLC6A14.
- methionine [cytosol] + Na+ [extracellular] + valine [extracellular] => methionine [extracellular] + Na+ [cytosol] + valine [cytosol]. HMR_5771, encoded by SLC7A6.
- chloride [extracellular] + methionine [extracellular] + Na+ [extracellular] => chloride [cytosol] + methionine [cytosol] + Na+ [cytosol]. Methionine Transport by B0At3, encoded by CLTRN or SLC6A18.
- methionine [cytosol] + Na+ [extracellular] + threonine [extracellular] => methionine [extracellular] + Na+ [cytosol] + threonine [cytosol]. HMR_5786, encoded by SLC7A6.
- methionine [extracellular] + serine [cytosol] => methionine [cytosol] + serine [extracellular]. (reversible), encoded by SLC7A5.
- Na+ [extracellular] + serine [extracellular] + tryptophan [cytosol] => Na+ [cytosol] + serine [cytosol] + tryptophan [extracellular]. HMR_5636, encoded by SLC7A6 or SLC7A5.
- serine [cytosol] + valine [extracellular] => serine [extracellular] + valine [cytosol]. HMR_5508, encoded by SLC7A5.
- Na+ [extracellular] + phenylalanine [cytosol] + serine [extracellular] => Na+ [cytosol] + phenylalanine [extracellular] + serine [cytosol]. HMR_5637, encoded by SLC7A6 or SLC7A5.
- Na+ [extracellular] + phenylalanine [extracellular] + serine [cytosol] => Na+ [cytosol] + phenylalanine [cytosol] + serine [extracellular]. HMR_5680, encoded by SLC7A6.
- phenylalanine [cytosol] + tryptophan [extracellular] => phenylalanine [extracellular] + tryptophan [cytosol]. HMR_5523, encoded by SLC7A5.
- Na+ [extracellular] + phenylalanine [extracellular] + tryptophan [cytosol] => Na+ [cytosol] + phenylalanine [cytosol] + tryptophan [extracellular]. HMR_5682, encoded by SLC7A6.
- phenylalanine [cytosol] + tyrosine [extracellular] => phenylalanine [extracellular] + tyrosine [cytosol]. HMR_5533, encoded by SLC7A5 or ABCA1.
- Na+ [extracellular] + phenylalanine [extracellular] + tyrosine [cytosol] => Na+ [cytosol] + phenylalanine [cytosol] + tyrosine [extracellular]. HMR_5683, encoded by SLC7A6.
- phenylalanine [cytosol] + proline [extracellular] => phenylalanine [extracellular] + proline [cytosol]. HMR_5536, encoded by SLC7A5 or ABCA1.
- Na+ [extracellular] + phenylalanine [extracellular] + proline [cytosol] => Na+ [cytosol] + phenylalanine [cytosol] + proline [extracellular]. HMR_5686, encoded by SLC7A6.
- phenylalanine [cytosol] + valine [extracellular] => phenylalanine [extracellular] + valine [cytosol]. HMR_5538, encoded by SLC7A5 or ABCA1.
- Na+ [extracellular] + phenylalanine [extracellular] + valine [cytosol] => Na+ [cytosol] + phenylalanine [cytosol] + valine [extracellular]. HMR_5688, encoded by SLC7A6.
- phenylalanine [cytosol] + threonine [extracellular] => phenylalanine [extracellular] + threonine [cytosol]. HMR_5539, encoded by SLC7A5 or ABCA1.
- Na+ [extracellular] + phenylalanine [extracellular] + threonine [cytosol] => Na+ [cytosol] + phenylalanine [cytosol] + threonine [extracellular]. HMR_5689, encoded by SLC7A6.
- Na+ [extracellular] + phenylalanine [cytosol] + tryptophan [extracellular] => Na+ [cytosol] + phenylalanine [extracellular] + tryptophan [cytosol]. HMR_5667, encoded by SLC7A6 or SLC7A5.
- Na+ [extracellular] + ornithine [cytosol] + phenylalanine [extracellular] => Na+ [cytosol] + ornithine [extracellular] + phenylalanine [cytosol]. HMR_5859, encoded by SLC7A6.
- ornithine [extracellular] + tryptophan [cytosol] => ornithine [cytosol] + tryptophan [extracellular]. HMR_5944, encoded by SLC7A9 or SLC7A6 or SLC3A1.
- Na+ [extracellular] + ornithine [cytosol] + tyrosine [extracellular] => Na+ [cytosol] + ornithine [extracellular] + tyrosine [cytosol]. HMR_5864, encoded by SLC7A6.
- ornithine [extracellular] + phenylalanine [cytosol] => ornithine [cytosol] + phenylalanine [extracellular]. HMR_5945, encoded by SLC7A9 or SLC7A6 or SLC3A1.
- Na+ [extracellular] + ornithine [cytosol] + proline [extracellular] => Na+ [cytosol] + ornithine [extracellular] + proline [cytosol]. HMR_5879, encoded by SLC7A6.
- ornithine [extracellular] + tyrosine [cytosol] => ornithine [cytosol] + tyrosine [extracellular]. HMR_5946, encoded by SLC7A9 or SLC7A6 or SLC3A1.
- Na+ [extracellular] + ornithine [cytosol] + valine [extracellular] => Na+ [cytosol] + ornithine [extracellular] + valine [cytosol]. HMR_5889, encoded by SLC7A6.
- ornithine [extracellular] + proline [cytosol] => ornithine [cytosol] + proline [extracellular]. HMR_5949, encoded by SLC7A9 or SLC7A6 or SLC3A1.
- Na+ [extracellular] + ornithine [cytosol] + threonine [extracellular] => Na+ [cytosol] + ornithine [extracellular] + threonine [cytosol]. HMR_5894, encoded by SLC7A6.
- ornithine [extracellular] + valine [cytosol] => ornithine [cytosol] + valine [extracellular]. HMR_5951, encoded by SLC7A9 or SLC7A6 or SLC3A1.
- histidine [extracellular] + ornithine [cytosol] => histidine [cytosol] + ornithine [extracellular]. (reversible), encoded by SLC7A6 or SLC7A5.
- ornithine [extracellular] + threonine [cytosol] => ornithine [cytosol] + threonine [extracellular]. HMR_5952, encoded by SLC7A9 or SLC7A6 or SLC3A1.
- proline [cytosol] + threonine [extracellular] => proline [extracellular] + threonine [cytosol]. HMR_5565, encoded by SLC7A5.
- Na+ [extracellular] + proline [extracellular] + serine [cytosol] => Na+ [cytosol] + proline [cytosol] + serine [extracellular]. HMR_5740, encoded by SLC7A6.
- proline [cytosol] + tryptophan [extracellular] => proline [extracellular] + tryptophan [cytosol]. HMR_5527, encoded by SLC7A5 or ABCA1.
- Na+ [extracellular] + proline [extracellular] + tryptophan [cytosol] => Na+ [cytosol] + proline [cytosol] + tryptophan [extracellular]. HMR_5742, encoded by SLC7A6.
- proline [cytosol] + tyrosine [extracellular] => proline [extracellular] + tyrosine [cytosol]. HMR_5544, encoded by SLC7A5.
- Na+ [extracellular] + phenylalanine [cytosol] + proline [extracellular] => Na+ [cytosol] + phenylalanine [extracellular] + proline [cytosol]. HMR_5743, encoded by SLC7A6.
- chloride [extracellular] + 2 Na+ [extracellular] + phenylalanine [extracellular] => chloride [cytosol] + 2 Na+ [cytosol] + phenylalanine [cytosol]. Transport of L-Phenylalanine by Atb0 Transporter, encoded by SLC6A14.
- Na+ [extracellular] + phenylalanine [cytosol] + tyrosine [extracellular] => Na+ [cytosol] + phenylalanine [extracellular] + tyrosine [cytosol]. HMR_5698, encoded by SLC7A6.
- arginine [cytosol] + H+ [extracellular] + phenylalanine [extracellular] => arginine [extracellular] + H+ [cytosol] + phenylalanine [cytosol]. Transport of Phenylalanine by Y+Lat1 Or Y+Lat2 with Symport of H, encoded by SLC7A6 or SLC7A7 or SLC3A2.
- Na+ [extracellular] + phenylalanine [cytosol] + valine [extracellular] => Na+ [cytosol] + phenylalanine [extracellular] + valine [cytosol]. HMR_5773, encoded by SLC7A6.
- chloride [extracellular] + Na+ [extracellular] + phenylalanine [extracellular] => chloride [cytosol] + Na+ [cytosol] + phenylalanine [cytosol]. Phenylalanine Transport by B0At3, encoded by CLTRN or SLC6A18.
- Na+ [extracellular] + phenylalanine [cytosol] + threonine [extracellular] => Na+ [cytosol] + phenylalanine [extracellular] + threonine [cytosol]. HMR_5788, encoded by SLC7A6.
- phenylalanine [extracellular] => phenylalanine [cytosol]. (reversible), encoded by SLC7A2 or SLC7A8 or SLC7A5 or SLC16A10 or SLC36A1 or SLC7A1 or SLC43A1 or SLC7A7 or SLC7A3 or SLC43A2 or SLC3A2.
- methionine [extracellular] + phenylalanine [cytosol] => methionine [cytosol] + phenylalanine [extracellular]. (reversible), encoded by SLC7A5.
- phenylalanine [extracellular] + serine [cytosol] => phenylalanine [cytosol] + serine [extracellular]. (reversible), encoded by SLC7A5.
- Na+ [extracellular] + serine [extracellular] + tyrosine [cytosol] => Na+ [cytosol] + serine [cytosol] + tyrosine [extracellular]. HMR_5638, encoded by SLC7A6 or SLC7A5.
- Na+ [extracellular] + serine [cytosol] + tryptophan [extracellular] => Na+ [cytosol] + serine [extracellular] + tryptophan [cytosol]. HMR_5665, encoded by SLC7A6 or SLC7A5.
- Na+ [extracellular] + proline [cytosol] + serine [extracellular] => Na+ [cytosol] + proline [extracellular] + serine [cytosol]. HMR_5641, encoded by SLC7A6 or SLC7A5.
- Na+ [extracellular] + proline [extracellular] + tyrosine [cytosol] => Na+ [cytosol] + proline [cytosol] + tyrosine [extracellular]. HMR_5744, encoded by SLC7A6.
- proline [cytosol] + valine [extracellular] => proline [extracellular] + valine [cytosol]. HMR_5564, encoded by SLC7A5.
- Na+ [extracellular] + proline [extracellular] + valine [cytosol] => Na+ [cytosol] + proline [cytosol] + valine [extracellular]. HMR_5748, encoded by SLC7A6.
- Na+ [extracellular] + proline [cytosol] + tryptophan [extracellular] => Na+ [cytosol] + proline [extracellular] + tryptophan [cytosol]. HMR_5671, encoded by SLC7A6 or SLC7A5.
- Na+ [extracellular] + proline [extracellular] + threonine [cytosol] => Na+ [cytosol] + proline [cytosol] + threonine [extracellular]. HMR_5749, encoded by SLC7A6.
- Na+ [extracellular] + proline [cytosol] + tyrosine [extracellular] => Na+ [cytosol] + proline [extracellular] + tyrosine [cytosol]. HMR_5701, encoded by SLC7A6.
- H+ [extracellular] + proline [extracellular] => H+ [cytosol] + proline [cytosol]. HMR_6373, encoded by SLC36A1 or SLC36A4 or SLC36A3 or SLC36A2.
- Na+ [extracellular] + proline [cytosol] + valine [extracellular] => Na+ [cytosol] + proline [extracellular] + valine [cytosol]. HMR_5777, encoded by SLC7A6.
- 2 Na+ [extracellular] + proline [extracellular] => 2 Na+ [cytosol] + proline [cytosol]. HMR_8938, encoded by SLC6A7.
- Na+ [extracellular] + proline [cytosol] + threonine [extracellular] => Na+ [cytosol] + proline [extracellular] + threonine [cytosol]. HMR_5792, encoded by SLC7A6.
- chloride [extracellular] + Na+ [extracellular] + proline [extracellular] => chloride [cytosol] + Na+ [cytosol] + proline [cytosol]. HMR 9617, encoded by SLC6A7.
- aspartate [extracellular] + Na+ [extracellular] + proline [cytosol] => aspartate [cytosol] + Na+ [cytosol] + proline [extracellular]. Aspartate Intake by System Asct-1 Transporter, encoded by SLC1A4.
- 3-sulfinoalanine [mitochondria] + aspartate [cytosol] => 3-sulfinoalanine [cytosol] + aspartate [mitochondria]. (reversible), encoded by SLC25A13 or SLC25A12.
- 3-sulfinoalanine [cytosol] + aspartate [mitochondria] => 3-sulfinoalanine [mitochondria] + aspartate [cytosol]. HMR_3863, encoded by SLC25A13 or SLC25A12.
- 3-sulfinoalanine [mitochondria] + glutamate [cytosol] + H+ [inner mitochondria] => 3-sulfinoalanine [cytosol] + glutamate [mitochondria] + H+ [mitochondria]. HMR 3864, encoded by SLC25A13 or SLC25A12.
- aspartate [mitochondria] + glutamate [cytosol] + H+ [inner mitochondria] => aspartate [cytosol] + glutamate [mitochondria] + H+ [mitochondria]. HMR_3825, encoded by SLC25A13 or SLC25A12.
- chloride [extracellular] + 2 Na+ [extracellular] + proline [extracellular] => chloride [cytosol] + 2 Na+ [cytosol] + proline [cytosol]. Transport of L-Proline by the Apical Imino Amino Acid Transporters, encoded by CLTRN or SLC6A20.
- glutamate [extracellular] + Na+ [extracellular] + proline [cytosol] => glutamate [cytosol] + Na+ [cytosol] + proline [extracellular]. Glutamate Intake by System Asct-1 Transporter, encoded by SLC1A4.
- cystine [extracellular] + glutamate [cytosol] => cystine [cytosol] + glutamate [extracellular]. HMR_4931, encoded by SLC7A11 or SLC3A2.
- glutamate [extracellular] + H+ [extracellular] + K+ [cytosol] + 3 Na+ [extracellular] => glutamate [cytosol] + H+ [cytosol] + K+ [extracellular] + 3 Na+ [cytosol]. HMR_4932, encoded by SLC1A3 or SLC1A6 or SLC1A1 or SLC1A2 or SLC1A7.
- ATP [cytosol] + glutamate [cytosol] + H2O [cytosol] => ADP [cytosol] + glutamate [extracellular] + Pi [cytosol]. HMR_5332, encoded by SLC17A6 or SLC17A7 or SLC17A8.
- glutamate [extracellular] + Na+ [extracellular] => glutamate [cytosol] + Na+ [cytosol]. HMR_5330, encoded by SLC1A3 or SLC1A6 or SLC1A1 or SLC1A2 or SLC1A7 or SLC6A19 or SLC25A20.
- glutamate [cytosol] + H+ [cytosol] => glutamate [mitochondria] + H+ [mitochondria]. HMR_5122, encoded by SLC25A22 or SLC25A18.
- glutamate [cytosol] + orotate [extracellular] => glutamate [extracellular] + orotate [cytosol]. Orotate-Glutamate Antiport (EC 3.1.1.31), encoded by SLC22A7.
- chloride [extracellular] + glutamate [extracellular] + Na+ [extracellular] => chloride [cytosol] + glutamate [cytosol] + Na+ [cytosol]. Glutamate Transport by B0At3, encoded by CLTRN or SLC6A18.
- glutamate [extracellular] + orotate [cytosol] => glutamate [cytosol] + orotate [extracellular]. Orotate-Glutamate Antiport (reversible) (EC 3.1.1.31), encoded by SLC22A7.
- proline [extracellular] + serine [cytosol] => proline [cytosol] + serine [extracellular]. (reversible), encoded by SLC7A5.
- alanine [extracellular] + proline [cytosol] => alanine [cytosol] + proline [extracellular]. (reversible), encoded by SLC7A5.
- proline [extracellular] + tryptophan [cytosol] => proline [cytosol] + tryptophan [extracellular]. (reversible), encoded by SLC7A5 or ABCA1.
- glutamine [extracellular] + proline [cytosol] => glutamine [cytosol] + proline [extracellular]. (reversible), encoded by SLC7A5.
- proline [extracellular] + tyrosine [cytosol] => proline [cytosol] + tyrosine [extracellular]. (reversible), encoded by SLC7A5.
- methionine [extracellular] + proline [cytosol] => methionine [cytosol] + proline [extracellular]. (reversible), encoded by SLC7A5.
- proline [extracellular] + valine [cytosol] => proline [cytosol] + valine [extracellular]. (reversible), encoded by SLC7A5.
- phenylalanine [extracellular] + proline [cytosol] => phenylalanine [cytosol] + proline [extracellular]. (reversible), encoded by SLC7A5 or ABCA1.
- proline [extracellular] + threonine [cytosol] => proline [cytosol] + threonine [extracellular]. (reversible), encoded by SLC7A5.
- cysteine [extracellular] + proline [cytosol] => cysteine [cytosol] + proline [extracellular]. (reversible), encoded by SLC7A5.
- asparagine [extracellular] + proline [cytosol] => asparagine [cytosol] + proline [extracellular]. (reversible), encoded by SLC7A5.
- H+ [cytosol] + proline [cytosol] => H+ [lysosome] + proline [lysosome]. Transport of L-Proline   via Proton Symport, Reversible, Lysosomal (reversible) (EC 1.14.11.2), encoded by SLC36A1.
- proline [lysosome] => proline [cytosol]. HMR_5059, encoded by SLC36A1.
- H+ [lysosome] + proline [lysosome] => H+ [cytosol] + proline [cytosol]. Transport of L-Proline   via Proton Symport, Reversible, Lysosomal (EC 1.14.11.2), encoded by SLC36A1.
- Na+ [extracellular] + serine [cytosol] + threonine [extracellular] => Na+ [cytosol] + serine [extracellular] + threonine [cytosol]. HMR_5785, encoded by SLC7A6 or SLC1A5 or SLC1A4.
- Na+ [extracellular] + serine [extracellular] + valine [cytosol] => Na+ [cytosol] + serine [cytosol] + valine [extracellular]. HMR_5643, encoded by SLC7A6 or SLC7A5.
- Na+ [extracellular] + serine [cytosol] + tyrosine [extracellular] => Na+ [cytosol] + serine [extracellular] + tyrosine [cytosol]. HMR_5695, encoded by SLC7A6.
- Na+ [extracellular] + serine [extracellular] + threonine [cytosol] => Na+ [cytosol] + serine [cytosol] + threonine [extracellular]. HMR_5644, encoded by SLC7A6 or SLC1A5 or SLC1A4.
- Na+ [extracellular] + serine [cytosol] + valine [extracellular] => Na+ [cytosol] + serine [extracellular] + valine [cytosol]. HMR_5770, encoded by SLC7A6.
- H+ [extracellular] + serine [extracellular] => H+ [cytosol] + serine [cytosol]. HMR_6374, encoded by SLC36A1 or SLC36A4 or SLC36A3 or SLC36A2.
- cystine [extracellular] + serine [cytosol] => cystine [cytosol] + serine [extracellular]. HMR_8687, encoded by SLC7A9 or SLC7A6 or SLC3A1.
- Na+ [extracellular] + serine [extracellular] => Na+ [cytosol] + serine [cytosol]. HMR_6375, encoded by SLC6A15 or SLC38A1 or SLC38A2 or SLC38A4 or SLC6A19 or SLC6A14.
- serine [cytosol] => serine [peroxisome]. HMR_4468, no gene assigned.
- serine [peroxisome] => serine [cytosol]. (reversible), no gene assigned.
- H+ [cytosol] + Na+ [extracellular] + serine [extracellular] => H+ [extracellular] + Na+ [cytosol] + serine [cytosol]. HMR_6381, encoded by SLC38A5 or SLC38A1 or SLC38A2 or SLC38A4 or SLC6A14.
- H+ [cytosol] + 2 Na+ [extracellular] + serine [extracellular] => H+ [extracellular] + 2 Na+ [cytosol] + serine [cytosol]. HMR_8735, encoded by SLC38A5.
- chloride [extracellular] + 2 Na+ [extracellular] + serine [extracellular] => chloride [cytosol] + 2 Na+ [cytosol] + serine [cytosol]. HMR_9600, encoded by SLC6A9 or SLC6A14.
- chloride [extracellular] + Na+ [extracellular] + serine [extracellular] => chloride [cytosol] + Na+ [cytosol] + serine [cytosol]. Serine Transport by B0At3, encoded by CLTRN or SLC6A18.
- serine [extracellular] + tryptophan [cytosol] => serine [cytosol] + tryptophan [extracellular]. (reversible), encoded by SLC7A5.
- Na+ [extracellular] + tryptophan [extracellular] => Na+ [cytosol] + tryptophan [cytosol]. HMR_5317, encoded by SLC6A19 or SLC6A14.
- tryptophan [cytosol] => tryptophan [extracellular]. HMR_5080, encoded by SLC7A2 or SLC7A8 or SLC7A5 or SLC16A10 or SLC36A1 or SLC7A1 or SLC43A1 or SLC7A7 or SLC7A3 or SLC43A2 or SLC3A2.
- Na+ [extracellular] + tryptophan [extracellular] + tyrosine [cytosol] => Na+ [cytosol] + tryptophan [cytosol] + tyrosine [extracellular]. HMR_5668, encoded by SLC7A6 or SLC7A5.
- tryptophan [cytosol] + tyrosine [extracellular] => tryptophan [extracellular] + tyrosine [cytosol]. HMR_5524, encoded by SLC7A5.
- Na+ [extracellular] + tryptophan [extracellular] + valine [cytosol] => Na+ [cytosol] + tryptophan [cytosol] + valine [extracellular]. HMR_5673, encoded by SLC7A6 or SLC7A5.
- tryptophan [cytosol] + valine [extracellular] => tryptophan [extracellular] + valine [cytosol]. HMR_5529, encoded by SLC7A5 or ABCA1.
- Na+ [extracellular] + threonine [cytosol] + tryptophan [extracellular] => Na+ [cytosol] + threonine [extracellular] + tryptophan [cytosol]. HMR_5674, encoded by SLC7A6 or SLC7A5.
- Na+ [extracellular] + threonine [extracellular] + tryptophan [cytosol] => Na+ [cytosol] + threonine [cytosol] + tryptophan [extracellular]. HMR_5787, encoded by SLC7A6.
- threonine [cytosol] + valine [extracellular] => threonine [extracellular] + valine [cytosol]. HMR_5572, encoded by SLC7A5.
- Na+ [extracellular] + threonine [extracellular] + tyrosine [cytosol] => Na+ [cytosol] + threonine [cytosol] + tyrosine [extracellular]. HMR_5789, encoded by SLC7A6.
- Na+ [extracellular] + threonine [cytosol] + tyrosine [extracellular] => Na+ [cytosol] + threonine [extracellular] + tyrosine [cytosol]. HMR_5704, encoded by SLC7A6.
- Na+ [extracellular] + threonine [extracellular] + valine [cytosol] => Na+ [cytosol] + threonine [cytosol] + valine [extracellular]. HMR_5794, encoded by SLC7A6.
- Na+ [extracellular] + threonine [cytosol] + valine [extracellular] => Na+ [cytosol] + threonine [extracellular] + valine [cytosol]. HMR_5779, encoded by SLC7A6.
- chloride [extracellular] + 2 Na+ [extracellular] + threonine [extracellular] => chloride [cytosol] + 2 Na+ [cytosol] + threonine [cytosol]. Transport of L-Threonine by Atb0 Transporter, encoded by SLC6A14.
- glycine [extracellular] + threonine [cytosol] => glycine [cytosol] + threonine [extracellular]. (reversible), encoded by SLC7A5 or SLC7A10 or SLC3A2.
- threonine [extracellular] + tryptophan [cytosol] => threonine [cytosol] + tryptophan [extracellular]. (reversible), encoded by SLC7A5 or ABCA1.
- alanine [extracellular] + threonine [cytosol] => alanine [cytosol] + threonine [extracellular]. (reversible), encoded by SLC7A5.
- threonine [extracellular] + tyrosine [cytosol] => threonine [cytosol] + tyrosine [extracellular]. (reversible), encoded by SLC7A5 or SLC4A5.
- glutamine [extracellular] + threonine [cytosol] => glutamine [cytosol] + threonine [extracellular]. (reversible), encoded by SLC7A5 or SLC7A10 or SLC3A2.
- threonine [extracellular] + valine [cytosol] => threonine [cytosol] + valine [extracellular]. (reversible), encoded by SLC7A5.
- serine [extracellular] + threonine [cytosol] => serine [cytosol] + threonine [extracellular]. (reversible), encoded by SLC7A5.
- methionine [extracellular] + threonine [cytosol] => methionine [cytosol] + threonine [extracellular]. (reversible), encoded by SLC7A5.
- phenylalanine [extracellular] + threonine [cytosol] => phenylalanine [cytosol] + threonine [extracellular]. (reversible), encoded by SLC7A5 or ABCA1.
- cysteine [extracellular] + threonine [cytosol] => cysteine [cytosol] + threonine [extracellular]. (reversible), encoded by SLC7A5.
- asparagine [extracellular] + threonine [cytosol] => asparagine [cytosol] + threonine [extracellular]. (reversible), encoded by SLC7A5.
- Na+ [extracellular] + valine [extracellular] => Na+ [cytosol] + valine [cytosol]. HMR_5314, encoded by SLC6A15 or SLC6A19 or SLC6A14.
- valine [cytosol] => valine [extracellular]. HMR_5089, encoded by SLC7A2 or SLC7A8 or SLC7A5 or SLC36A1 or SLC7A1 or SLC43A1 or SLC7A7 or SLC7A3 or SLC43A2 or SLC3A2.
- tyrosine [cytosol] + valine [extracellular] => tyrosine [extracellular] + valine [cytosol]. HMR_5546, encoded by SLC7A5.
- Na+ [extracellular] + tryptophan [cytosol] + tyrosine [extracellular] => Na+ [cytosol] + tryptophan [extracellular] + tyrosine [cytosol]. HMR_5697, encoded by SLC7A6.
- chloride [extracellular] + 2 Na+ [extracellular] + tryptophan [extracellular] => chloride [cytosol] + 2 Na+ [cytosol] + tryptophan [cytosol]. Transport of L-Tryptophan by Atb0 Transporter, encoded by SLC6A14.
- Na+ [extracellular] + tryptophan [cytosol] + valine [extracellular] => Na+ [cytosol] + tryptophan [extracellular] + valine [cytosol]. HMR_5772, encoded by SLC7A6.
- chloride [extracellular] + Na+ [extracellular] + tryptophan [extracellular] => chloride [cytosol] + Na+ [cytosol] + tryptophan [cytosol]. Tyrptophan Transport by B0At3, encoded by CLTRN or SLC6A18.
- tryptophan [cytosol] + 3-hydroxy-L-kynurenine [extracellular] => 3-hydroxy-L-kynurenine [cytosol] + tryptophan [extracellular]. Transport of 3-Hydroxy-L-Kynurenine, encoded by SLC7A5.
- 3-hydroxy-L-kynurenine [cytosol] + tryptophan [extracellular] => tryptophan [cytosol] + 3-hydroxy-L-kynurenine [extracellular]. Transport of 3-Hydroxy-L-Kynurenine (reversible), encoded by SLC7A5.
- methionine [extracellular] + tryptophan [cytosol] => methionine [cytosol] + tryptophan [extracellular]. (reversible), encoded by SLC7A5.
- tryptophan [extracellular] => tryptophan [cytosol]. (reversible), encoded by SLC7A2 or SLC7A8 or SLC7A5 or SLC16A10 or SLC36A1 or SLC7A1 or SLC43A1 or SLC7A7 or SLC7A3 or SLC43A2 or SLC3A2.
- phenylalanine [extracellular] + tryptophan [cytosol] => phenylalanine [cytosol] + tryptophan [extracellular]. (reversible), encoded by SLC7A5.
- tryptophan [extracellular] + tyrosine [cytosol] => tryptophan [cytosol] + tyrosine [extracellular]. (reversible), encoded by SLC7A5.
- Na+ [extracellular] + tyrosine [extracellular] + valine [cytosol] => Na+ [cytosol] + tyrosine [cytosol] + valine [extracellular]. HMR_5703, encoded by SLC7A6.
- Na+ [extracellular] + tyrosine [cytosol] + valine [extracellular] => Na+ [cytosol] + tyrosine [extracellular] + valine [cytosol]. HMR_5774, encoded by SLC7A6.
- chloride [extracellular] + 2 Na+ [extracellular] + tyrosine [extracellular] => chloride [cytosol] + 2 Na+ [cytosol] + tyrosine [cytosol]. Transport of L-Tyrosine by Atb0 Transporter, encoded by SLC6A14.
- glutamine [extracellular] + tyrosine [cytosol] => glutamine [cytosol] + tyrosine [extracellular]. (reversible), encoded by SLC7A5.
- chloride [extracellular] + Na+ [extracellular] + tyrosine [extracellular] => chloride [cytosol] + Na+ [cytosol] + tyrosine [cytosol]. Tyrosine Transport by B0At3, encoded by CLTRN or SLC6A18.
- serine [extracellular] + tyrosine [cytosol] => serine [cytosol] + tyrosine [extracellular]. (reversible), encoded by SLC7A5.
- tyrosine [extracellular] => tyrosine [cytosol]. (reversible), encoded by SLC7A2 or SLC7A8 or SLC7A5 or SLC16A10 or SLC36A1 or SLC7A1 or SLC43A1 or SLC7A7 or SLC7A3 or SLC43A2 or SLC3A2.
- methionine [extracellular] + tyrosine [cytosol] => methionine [cytosol] + tyrosine [extracellular]. (reversible), encoded by SLC7A5.
- tyrosine [extracellular] + valine [cytosol] => tyrosine [cytosol] + valine [extracellular]. (reversible), encoded by SLC7A5.
- phenylalanine [extracellular] + tyrosine [cytosol] => phenylalanine [cytosol] + tyrosine [extracellular]. (reversible), encoded by SLC7A5 or ABCA1.
- chloride [extracellular] + 2 Na+ [extracellular] + valine [extracellular] => chloride [cytosol] + 2 Na+ [cytosol] + valine [cytosol]. HMR_9598, encoded by SLC6A9 or SLC6A14.
- alanine [extracellular] + valine [cytosol] => alanine [cytosol] + valine [extracellular]. (reversible), encoded by SLC7A5.
- chloride [extracellular] + Na+ [extracellular] + valine [extracellular] => chloride [cytosol] + Na+ [cytosol] + valine [cytosol]. Valine Transport by B0At3, encoded by CLTRN or SLC6A18.
- glutamine [extracellular] + valine [cytosol] => glutamine [cytosol] + valine [extracellular]. (reversible), encoded by SLC7A5.
- valine [extracellular] => valine [cytosol]. (reversible), encoded by SLC7A2 or SLC7A8 or SLC7A5 or SLC36A1 or SLC7A1 or SLC43A1 or SLC7A7 or SLC7A3 or SLC43A2 or SLC3A2.
- serine [extracellular] + valine [cytosol] => serine [cytosol] + valine [extracellular]. (reversible), encoded by SLC7A5.
- methionine [extracellular] + valine [cytosol] => methionine [cytosol] + valine [extracellular]. (reversible), encoded by SLC7A5.
- tryptophan [extracellular] + valine [cytosol] => tryptophan [cytosol] + valine [extracellular]. (reversible), encoded by SLC7A5 or ABCA1.
- phenylalanine [extracellular] + valine [cytosol] => phenylalanine [cytosol] + valine [extracellular]. (reversible), encoded by SLC7A5 or ABCA1.
- cysteine [extracellular] + valine [cytosol] => cysteine [cytosol] + valine [extracellular]. (reversible), encoded by SLC7A5.
- asparagine [extracellular] + valine [cytosol] => asparagine [cytosol] + valine [extracellular]. (reversible), encoded by SLC7A5.
- H+ [cytosol] + lysine [mitochondria] => H+ [mitochondria] + lysine [cytosol]. HMR_6321, encoded by SLC25A15 or SLC25A2.
- chloride [extracellular] + histidine [extracellular] + 2 Na+ [extracellular] => chloride [cytosol] + histidine [cytosol] + 2 Na+ [cytosol]. HMR 9593, encoded by SLC6A9 or SLC6A14.
- histidine [extracellular] => histidine [cytosol]. (reversible), encoded by SLC7A2 or SLC7A8 or SLC7A5 or SLC36A1 or SLC7A1 or SLC43A1 or SLC7A7 or SLC7A3 or SLC43A2 or SLC3A2.
- Glycylproline [extracellular] => Glycylproline [cytosol]. Transport of Glycylproline (reversible), no gene assigned.
- 4.4803e-06 prot_Q96KP4 [extracellular] + pmet_GLYLEUHYDROc [cytosol] => glycine [cytosol] + leucine [cytosol]. Hydrolysis of Glycylleucine (No2), encoded by CNDP2.
- 4.4803e-06 prot_Q96KP4 [extracellular] + pmet_GLYLEUHYDROc_REV [cytosol] => H2O [cytosol] + Glycylleucine [cytosol]. Hydrolysis of Glycylleucine (reversible) (No2), encoded by CNDP2.
- L-Prolinylglycine [extracellular] => L-Prolinylglycine [cytosol]. Transport of Prolylglycine (reversible), no gene assigned.
- sarcosine [cytosol] => sarcosine [peroxisome]. HMR_3850, no gene assigned.
- sarcosine [peroxisome] => sarcosine [cytosol]. (reversible), no gene assigned.
- 2.0129e-06 prot_Q96KN2 [extracellular] + pmet_GLYGLYCNc [cytosol] => 2 glycine [cytosol]. Hydrolysis of Glycylycine for Uptake (No2), encoded by CNDP1.
- 2.0129e-06 prot_Q96KN2 [extracellular] + pmet_GLYGLYCNc_REV [cytosol] => H2O [cytosol] + Glycyl-Glycine [cytosol]. Hydrolysis of Glycylycine for Uptake (reversible) (No2), encoded by CNDP1.
- glycine [lysosome] + H+ [lysosome] => glycine [cytosol] + H+ [cytosol]. Transport of Glycine   via Proton Symport, Reversible, Lysosomal (EC 2.7.1.31), encoded by SLC36A1.
- chloride [extracellular] + 2 Na+ [extracellular] + trans-4-hydroxy-L-proline [extracellular] => chloride [cytosol] + 2 Na+ [cytosol] + trans-4-hydroxy-L-proline [cytosol]. Transport of L-Oh-Proline by the Apical Imino Amino Acid Transporters in Kidney And Intestine, encoded by CLTRN or SLC6A20.
- chloride [extracellular] => chloride [cytosol]. HMR_6058, encoded by SLC26A7 or SLC26A9.
- chloride [extracellular] + Na+ [extracellular] => chloride [cytosol] + Na+ [cytosol]. HMR_6524, encoded by SLC12A3.
- chloride [extracellular] + HCO3- [cytosol] => chloride [cytosol] + HCO3- [extracellular]. HMR_6525, encoded by SLC4A1 or CELSR3 or SLC26A4 or SLC26A3 or SLC4A9 or SLC4A3 or SLC4A2.
- HCO3- [extracellular] + 5beta-cholestane-3alpha,7alpha,12alpha,24s,25-pentol [cytosol] => HCO3- [cytosol] + 5beta-cholestane-3alpha,7alpha,12alpha,24s,25-pentol [extracellular]. Transport of 5Beta-Cholestane-3Alpha, 7Alpha, 12Alpha, 24S, 25-Pentol, Atiport with Bicarbonate, no gene assigned.
- HCO3- [cytosol] + 5beta-cholestane-3alpha,7alpha,12alpha,24s,25-pentol [extracellular] => HCO3- [extracellular] + 5beta-cholestane-3alpha,7alpha,12alpha,24s,25-pentol [cytosol]. Transport of 5Beta-Cholestane-3Alpha, 7Alpha, 12Alpha, 24S, 25-Pentol, Atiport with Bicarbonate (reversible), no gene assigned.
- ATP [cytosol] + H2O [cytosol] + 5beta-cholestane-3alpha,7alpha,12alpha,24s,25-pentol [cytosol] => ADP [cytosol] + H+ [cytosol] + Pi [cytosol] + 5beta-cholestane-3alpha,7alpha,12alpha,24s,25-pentol [extracellular]. Transport of 5Beta-Cholestane-3Alpha, 7Alpha, 12Alpha, 24S, 25-Pentol, Active Transport, encoded by ABCB11 or ABCC3 or ABCC11.
- HCO3- [extracellular] + noradrenaline [cytosol] + S-glutathionyl-2-4-dinitrobenzene [extracellular] => HCO3- [cytosol] + noradrenaline [extracellular] + S-glutathionyl-2-4-dinitrobenzene [cytosol]. (reversible), encoded by SLC7A9 or SLCO1A2 or SLCO1B3.
- HCO3- [cytosol] + noradrenaline [extracellular] + S-glutathionyl-2-4-dinitrobenzene [cytosol] => HCO3- [extracellular] + noradrenaline [cytosol] + S-glutathionyl-2-4-dinitrobenzene [extracellular]. HMR_1899, encoded by SLC7A9 or SLCO1A2 or SLCO1B3.
- HCO3- [extracellular] + noradrenaline [cytosol] + S-glutathionyl-ethacrynic acid [extracellular] => HCO3- [cytosol] + noradrenaline [extracellular] + S-glutathionyl-ethacrynic acid [cytosol]. (reversible), encoded by SLC7A9 or SLCO1A2 or SLCO1B3.
- HCO3- [cytosol] + noradrenaline [extracellular] + S-glutathionyl-ethacrynic acid [cytosol] => HCO3- [extracellular] + noradrenaline [cytosol] + S-glutathionyl-ethacrynic acid [extracellular]. HMR_1900, encoded by SLC7A9 or SLCO1A2 or SLCO1B3.
- HCO3- [extracellular] + serotonin [cytosol] + S-glutathionyl-2-4-dinitrobenzene [extracellular] => HCO3- [cytosol] + serotonin [extracellular] + S-glutathionyl-2-4-dinitrobenzene [cytosol]. (reversible), encoded by SLC7A9 or SLCO1A2 or SLCO1B3.
- HCO3- [cytosol] + serotonin [extracellular] + S-glutathionyl-2-4-dinitrobenzene [cytosol] => HCO3- [extracellular] + serotonin [cytosol] + S-glutathionyl-2-4-dinitrobenzene [extracellular]. HMR_1902, encoded by SLC7A9 or SLCO1A2 or SLCO1B3.
- HCO3- [extracellular] + serotonin [cytosol] + S-glutathionyl-ethacrynic acid [extracellular] => HCO3- [cytosol] + serotonin [extracellular] + S-glutathionyl-ethacrynic acid [cytosol]. (reversible), encoded by SLC7A9 or SLCO1A2 or SLCO1B3.
- HCO3- [cytosol] + serotonin [extracellular] + S-glutathionyl-ethacrynic acid [cytosol] => HCO3- [extracellular] + serotonin [cytosol] + S-glutathionyl-ethacrynic acid [extracellular]. HMR_1903, encoded by SLC7A9 or SLCO1A2 or SLCO1B3.
- dopamine [cytosol] + glutathionyl-leukotriene C4 [extracellular] + HCO3- [extracellular] => dopamine [extracellular] + glutathionyl-leukotriene C4 [cytosol] + HCO3- [cytosol]. (reversible), encoded by SLC7A9 or SLCO1A2 or SLCO1B3.
- dopamine [extracellular] + glutathionyl-leukotriene C4 [cytosol] + HCO3- [cytosol] => dopamine [cytosol] + glutathionyl-leukotriene C4 [extracellular] + HCO3- [extracellular]. HMR_1907, encoded by SLC7A9 or SLCO1A2 or SLCO1B3.
- dopamine [cytosol] => dopamine [extracellular]. HMR_6732, encoded by SLC22A2 or SLC22A3 or SLC29A4 or SLC22A1.
- dopamine [extracellular] + HCO3- [cytosol] + S-glutathionyl-2-4-dinitrobenzene [cytosol] => dopamine [cytosol] + HCO3- [extracellular] + S-glutathionyl-2-4-dinitrobenzene [extracellular]. HMR_1908, encoded by SLC7A9 or SLCO1A2 or SLCO1B3.
- dopamine [cytosol] + HCO3- [extracellular] + S-glutathionyl-2-4-dinitrobenzene [extracellular] => dopamine [extracellular] + HCO3- [cytosol] + S-glutathionyl-2-4-dinitrobenzene [cytosol]. (reversible), encoded by SLC7A9 or SLCO1A2 or SLCO1B3.
- dopamine [extracellular] + HCO3- [cytosol] + S-glutathionyl-ethacrynic acid [cytosol] => dopamine [cytosol] + HCO3- [extracellular] + S-glutathionyl-ethacrynic acid [extracellular]. HMR_1909, encoded by SLC7A9 or SLCO1A2 or SLCO1B3.
- dopamine [cytosol] + HCO3- [extracellular] + S-glutathionyl-ethacrynic acid [extracellular] => dopamine [extracellular] + HCO3- [cytosol] + S-glutathionyl-ethacrynic acid [cytosol]. (reversible), encoded by SLC7A9 or SLCO1A2 or SLCO1B3.
- dopamine [extracellular] + GSH [cytosol] + HCO3- [cytosol] => dopamine [cytosol] + GSH [extracellular] + HCO3- [extracellular]. HMR_6217, encoded by SLCO1A2 or SLCO1B3.
- dopamine [cytosol] + GSH [extracellular] + HCO3- [extracellular] => dopamine [extracellular] + GSH [cytosol] + HCO3- [cytosol]. (reversible), encoded by SLCO1A2 or SLCO1B3.
- dopamine [extracellular] + 2 Na+ [extracellular] => dopamine [cytosol] + 2 Na+ [cytosol]. HMR_6733, encoded by SLC6A2 or SLC6A3.
- dopamine [cytosol] + H+ [cytosol] => dopamine [extracellular] + H+ [extracellular]. Dopa Transport by Ent4 (reversible), encoded by SLC29A4.
- dopamine [extracellular] + Na+ [extracellular] => dopamine [cytosol] + Na+ [cytosol]. HMR 9614, encoded by SLC6A3.
- dopamine [extracellular] + H+ [extracellular] => dopamine [cytosol] + H+ [cytosol]. Dopa Transport by Ent4, encoded by SLC29A4.
- dopamine [extracellular] => dopamine [cytosol]. (reversible), encoded by SLC22A2 or SLC22A3 or SLC29A4 or SLC22A1.
- glycolithocholate [extracellular] + GSH [cytosol] + HCO3- [cytosol] => glycolithocholate [cytosol] + GSH [extracellular] + HCO3- [extracellular]. HMR_6062, encoded by SLCO1A2 or SLCO1B3.
- glycolithocholate [cytosol] + HCO3- [extracellular] + S-glutathionyl-2-4-dinitrobenzene [extracellular] => glycolithocholate [extracellular] + HCO3- [cytosol] + S-glutathionyl-2-4-dinitrobenzene [cytosol]. (reversible), encoded by SLCO1A2 or SLCO1B3.
- glutathionyl-leukotriene C4 [cytosol] + glycolithocholate [extracellular] + HCO3- [cytosol] => glutathionyl-leukotriene C4 [extracellular] + glycolithocholate [cytosol] + HCO3- [extracellular]. HMR_6074, encoded by SLCO1A2 or SLCO1B3.
- glutathionyl-leukotriene C4 [extracellular] + HCO3- [extracellular] + histamine [cytosol] => glutathionyl-leukotriene C4 [cytosol] + HCO3- [cytosol] + histamine [extracellular]. (reversible), encoded by SLCO1A2 or SLCO1B3.
- glutathionyl-leukotriene C4 [cytosol] + HCO3- [cytosol] + histamine [extracellular] => glutathionyl-leukotriene C4 [extracellular] + HCO3- [extracellular] + histamine [cytosol]. HMR_4433, encoded by SLCO1A2 or SLCO1B3.
- glutathionyl-leukotriene C4 [extracellular] + HCO3- [extracellular] + lithocholate [cytosol] => glutathionyl-leukotriene C4 [cytosol] + HCO3- [cytosol] + lithocholate [extracellular]. (reversible), encoded by SLCO1A2 or SLCO1B3.
- ATP [cytosol] + glutathionyl-leukotriene C4 [cytosol] + H2O [cytosol] => ADP [cytosol] + glutathionyl-leukotriene C4 [extracellular] + Pi [cytosol]. HMR_5443, encoded by ABCC5.
- glutathionyl-leukotriene C4 [extracellular] + HCO3- [extracellular] + taurolithocholate [cytosol] => glutathionyl-leukotriene C4 [cytosol] + HCO3- [cytosol] + taurolithocholate [extracellular]. (reversible), encoded by SLCO1A2 or SLCO1B3.
- glutathionyl-leukotriene C4 [cytosol] + HCO3- [cytosol] + lithocholate [extracellular] => glutathionyl-leukotriene C4 [extracellular] + HCO3- [extracellular] + lithocholate [cytosol]. HMR_6068, encoded by SLCO1A2 or SLCO1B3.
- glutathionyl-leukotriene C4 [extracellular] + HCO3- [extracellular] + ursodeoxycholate [cytosol] => glutathionyl-leukotriene C4 [cytosol] + HCO3- [cytosol] + ursodeoxycholate [extracellular]. (reversible), encoded by SLCO1A2 or SLCO1B3.